One subsystem of filtered-Reactions.tbl (DriesClose/Validation-PaRMMoSaHN), a genome-scale metabolic model of an organism or community that the file does not name: 19 reactions and 2 genes.

1. Succinyl-CoA:acetyl-CoA C-acyltransferase, EC 2.3.1.9, 2.3.1.16
   CoA + 3-Oxoadipyl-CoA => Acetyl-CoA + Succinyl-CoA  (cytosol)
   Genes: KDHFCO_04870 or KDHFCO_10185

2. acetyl-CoA:propanoyl-CoA 2-C-acetyltransferase, EC 2.3.1.9, 2.3.1.16
   Acetyl-CoA + Propionyl-CoA <=> CoA + 2-Methylacetoacetyl-CoA  (cytosol)
   Genes: KDHFCO_04870 or KDHFCO_10185

3. butanoyl-CoA:acetyl-CoA C-butanoyltransferase, EC 2.3.1.9, 2.3.1.16
   Acetyl-CoA + Butyryl-CoA <=> CoA + 3-Oxohexanoyl-CoA  (cytosol)
   Genes: KDHFCO_04870 or KDHFCO_10185

4. Octanoyl-CoA:acetyl-CoA C-acyltransferase, EC 2.3.1.9, 2.3.1.16
   Acetyl-CoA + Octanoyl-CoA <=> CoA + 3-Oxodecanoyl-CoA  (cytosol)
   Genes: KDHFCO_04870 or KDHFCO_10185

5. myristoyl-CoA:acetylCoA C-myristoyltransferase, EC 2.3.1.9, 2.3.1.16
   Acetyl-CoA + Myristoyl-CoA <=> CoA + 3-Oxopalmitoyl-CoA  (cytosol)
   Genes: KDHFCO_04870 or KDHFCO_10185

6. Decanoyl-CoA:acetyl-CoA C-acyltransferase, EC 2.3.1.9, 2.3.1.16
   Acetyl-CoA + Decanoyl-CoA <=> CoA + 3-Oxododecanoyl-CoA  (cytosol)
   Genes: KDHFCO_04870 or KDHFCO_10185

7. Hexanoyl-CoA:acetyl-CoA C-acyltransferase, EC 2.3.1.9, 2.3.1.16
   Acetyl-CoA + Hexanoyl-CoA <=> CoA + 3-Oxooctanoyl-CoA  (cytosol)
   Genes: KDHFCO_04870 or KDHFCO_10185

8. rxn03796, EC 2.3.1.9, 2.3.1.16
   CoA + Benzoyl acetyl-CoA <=> H+ + Acetyl-CoA + Benzoyl-CoA  (cytosol)
   Genes: KDHFCO_04870 or KDHFCO_10185

9. Acyl-CoA:acetyl-CoA C-acyltransferase, EC 2.3.1.9, 2.3.1.16
   Acetyl-CoA + Acyl-CoA <=> CoA + 3-Oxoacyl-CoA  (cytosol)
   Genes: KDHFCO_04870 or KDHFCO_10185

10. Lauroyl-CoA:acetyl-CoA C-acyltransferase, EC 2.3.1.9, 2.3.1.16
   Acetyl-CoA + Lauroyl-CoA <=> CoA + 3-Oxotetradecanoyl-CoA  (cytosol)
   Genes: KDHFCO_04870 or KDHFCO_10185

11. rxn07681, EC 2.3.1.9, 2.3.1.16
   Acetyl-CoA + OPC6-CoA <=> CoA + 3-Oxo-OPC8-CoA  (cytosol)
   Genes: KDHFCO_04870 or KDHFCO_10185

12. rxn07685, EC 2.3.1.9, 2.3.1.16
   Acetyl-CoA + OPC4-CoA <=> CoA + 3-Oxo-OPC6-CoA  (cytosol)
   Genes: KDHFCO_04870 or KDHFCO_10185

13. rxn07689, EC 2.3.1.9, 2.3.1.16
   Acetyl-CoA + (+)-7-Isojasmonic acid CoA <=> CoA + 3-Oxo-OPC4-CoA  (cytosol)
   Genes: KDHFCO_04870 or KDHFCO_10185

14. rxn07727, EC 2.3.1.9, 2.3.1.16
   Acetyl-CoA + (4Z,7Z,10Z,13Z,16Z,19Z)-Docosahexaenoyl-CoA <=> CoA + (6Z,9Z,12Z,15Z,18Z,21Z)-3-Oxotetracosahexa-6,9,12,15,18,21-enoyl-CoA  (cytosol)
   Genes: KDHFCO_04870 or KDHFCO_10185

15. rxn07743, EC 2.3.1.9, 2.3.1.16
   Acetyl-CoA + (4Z,7Z,10Z,13Z,16Z)-Docosapentaenoyl-CoA <=> CoA + (6Z,9Z,12Z,15Z,18Z)-3-Oxotetracosapenta-6,9,12,15,18-enoyl-CoA  (cytosol)
   Genes: KDHFCO_04870 or KDHFCO_10185

16. 7-methyl-3-oxo-6-octenoyl-CoA:acetyl-CoA C-acyltransferase, EC 2.3.1.9, 2.3.1.16
   CoA + 7-Methyl-3-oxo-6-octenoyl-CoA <=> Acetyl-CoA + 5-Methylhex-4-enoyl-CoA  (cytosol)
   Genes: KDHFCO_04870 or KDHFCO_10185

17. 3-methylcrotonyl-CoA:acetyl-CoA C-acyltransferase, EC 2.3.1.9, 2.3.1.16
   CoA + 5-Methyl-3-oxo-4-hexenoyl-CoA <=> H+ + Acetyl-CoA + Dimethylacryloyl-CoA  (cytosol)
   Genes: KDHFCO_04870 or KDHFCO_10185

18. acetyl-CoA C-acyltransferase, putative / 3-ketoacyl-CoA thiolase, putative, EC 2.3.1.9, 2.3.1.16
   CoA + 3alpha,7alpha-Dihydroxy-5beta-24-oxocholestanoyl-CoA => Propionyl-CoA + Chenodeoxyglycocholoyl-CoA  (cytosol)
   Genes: KDHFCO_04870 or KDHFCO_10185

19. 3-ketoacyl-CoA thiolase, EC 2.3.1.9, 2.3.1.16
   CoA + 3-Oxostearoyl-CoA => H+ + Acetyl-CoA + Palmitoyl-CoA  (cytosol)
   Genes: KDHFCO_04870 or KDHFCO_10185

Subsystem: fatty acid salvage